Pathway: RNA polymerase - Canis lupus dingo (dingo)
KEGG pathway clud03020
Organism: Canis lupus dingo (dingo) (Eukaryotes > Animals > Mammals > Carnivora)
The steps and any description are KEGG's general ones. This genome's genes are matched to them by orthology.
Class: Genetic Information Processing > Transcription

Genes
- POLR2B (112652287): DNA-directed RNA polymerase II subunit RPB2 [K03010; EC 2.7.7.6]
- POLR2A (112647455): DNA-directed RNA polymerase II subunit RPB1 [K03006; EC 2.7.7.6]
- POLR2C (112660458): DNA-directed RNA polymerase II subunit RPB3 [K03011]
- POLR2J (112646186): DNA-directed RNA polymerase II subunit RPB11-a isoform X1 [K03008]
- POLR2D (112652413): DNA-directed RNA polymerase II subunit RPB4 isoform X2 [K03012]
- POLR2G (112659371): DNA-directed RNA polymerase II subunit RPB7 isoform X1 [K03015]
- POLR2I (112643613): DNA-directed RNA polymerase II subunit RPB9 [K03017]
- POLR2M (112675865): protein GRINL1A [K21987]
- POLR3B (112669115): DNA-directed RNA polymerase III subunit RPC2 isoform X1 [K03021; EC 2.7.7.6]
- POLR3A (112651252): DNA-directed RNA polymerase III subunit RPC1 isoform X2 [K03018; EC 2.7.7.6]
- 112669489: DNA-directed RNA polymerases I and III subunit RPAC2 [K03020]
- POLR1C (112641631): DNA-directed RNA polymerases I and III subunit RPAC1 [K03027]
- POLR3C (112664060): DNA-directed RNA polymerase III subunit RPC3 isoform X1 [K03023]
- POLR3D (112669765): DNA-directed RNA polymerase III subunit RPC4 [K03026]
- POLR3E (112640257): DNA-directed RNA polymerase III subunit RPC5 isoform X1 [K14721]
- POLR3F (112673530): DNA-directed RNA polymerase III subunit RPC6 isoform X1 [K03025]
- POLR3GL (112664053): DNA-directed RNA polymerase III subunit RPC7-like [K03024]
- POLR3G (112653406): DNA-directed RNA polymerase III subunit RPC7 isoform X1 [K03024]
- POLR3H (112667082): DNA-directed RNA polymerase III subunit RPC8 isoform X1 [K03022]
- CRCP (112646087): DNA-directed RNA polymerase III subunit RPC9 isoform X2 [K25304]
- POLR3K (112640656): DNA-directed RNA polymerase III subunit RPC10 [K03019]
- POLR1B (112664394): DNA-directed RNA polymerase I subunit RPA2 [K03002; EC 2.7.7.6]
- POLR1A (112664333): DNA-directed RNA polymerase I subunit RPA1 [K02999; EC 2.7.7.6]
- POLR1H (112674483): DNA-directed RNA polymerase I subunit RPA12 [K03000]
- POLR1G (112645301): DNA-directed RNA polymerase I subunit RPA34 [K25436]
- POLR1F (112670539): DNA-directed RNA polymerase I subunit RPA43 [K03004]
- POLR1E (112650243): DNA-directed RNA polymerase I subunit RPA49 [K03005]
- POLR2E (112666170): DNA-directed RNA polymerases I, II, and III subunit RPABC1 isoform X2 [K03013]
- POLR2F (112668238): DNA-directed RNA polymerases I, II, and III subunit RPABC2 isoform X2 [K03014]
- POLR2H (112662719): DNA-directed RNA polymerases I, II, and III subunit RPABC3 isoform X1 [K03016]
- POLR2K (112662095): DNA-directed RNA polymerases I, II, and III subunit RPABC4 [K03009]
- 112671754: DNA-directed RNA polymerases I, II, and III subunit RPABC4-like [K03009]
- 112658086: DNA-directed RNA polymerases I, II, and III subunit RPABC4-like [K03009]
- POLR2L (112663254): DNA-directed RNA polymerases I, II, and III subunit RPABC5 [K03007]
